# Metabolic pathways - Kribbella flavida (part 7 of 9)
KEGG pathway kfl01100
Organism: Kribbella flavida (Prokaryotes > Bacteria > Actinomycetota > Kribbella)
Derived from the reference map by orthology, which does not show that the pathway is active here.

Further reactions
2-Aminomuconate <=> gamma-Oxalocrotonate. 2-Aminomuconate + H2O <=> gamma-Oxalocrotonate + Ammonia (R03887, EC 3.5.99.5). Catalysed by 2-aminomuconate deaminase: Kfla_5492.
2-Deoxy-5-keto-D-gluconic acid 6-phosphate <=> 2-Deoxy-5-keto-D-gluconic acid. 2-Deoxy-5-keto-D-gluconic acid + ATP <=> 2-Deoxy-5-keto-D-gluconic acid 6-phosphate + ADP (R05661, EC 2.7.1.92). Catalysed by 5-dehydro-2-deoxygluconokinase: Kfla_1686.
D-Fructose 6-phosphate <=> D-Fructose 1,6-bisphosphate. Diphosphate + D-Fructose 6-phosphate <=> Orthophosphate + D-Fructose 1,6-bisphosphate (R00764, EC 2.7.1.90). Catalysed by diphosphate-dependent phosphofructokinase: Kfla_6879.
D-Ribulose 5-phosphate <=> D-Ribulose. ATP + D-Ribulose <=> ADP + D-Ribulose 5-phosphate (R01526, EC 2.7.1.47). Catalysed by D-ribulokinase: Kfla_6648.
GTP <=> Guanosine 3'-diphosphate 5'-triphosphate. ATP + GTP <=> AMP + Guanosine 3'-diphosphate 5'-triphosphate (R00429, EC 2.7.6.5). Catalysed by GTP diphosphokinase / guanosine-3',5'-bis(diphosphate) 3'-diphosphatase: Kfla_4398.
Guanosine 3'-diphosphate 5'-triphosphate <=> Guanosine 3',5'-bis(diphosphate). Guanosine 3'-diphosphate 5'-triphosphate + H2O <=> Guanosine 3',5'-bis(diphosphate) + Orthophosphate (R03409, EC 3.6.1.11, 3.6.1.40). Catalysed by exopolyphosphatase / guanosine-5'-triphosphate,3'-diphosphate pyrophosphatase: Kfla_5693, Kfla_6407.
Guanosine 3',5'-bis(diphosphate) <=> GDP. Guanosine 3',5'-bis(diphosphate) + H2O <=> GDP + Diphosphate (R00336, EC 3.1.7.2). Catalysed by GTP diphosphokinase / guanosine-3',5'-bis(diphosphate) 3'-diphosphatase: Kfla_4398.
GDP <=> GTP. GTP + Pyruvate <=> GDP + Phosphoenolpyruvate (R00430, EC 2.7.1.40). Catalysed by pyruvate kinase: Kfla_3077.
GTP <=> 3',5'-Cyclic GMP. GTP <=> 3',5'-Cyclic GMP + Diphosphate (R00434, EC 4.6.1.1). Catalysed by adenylate cyclase: Kfla_0317.
Guanine <=> GMP. GMP + Diphosphate <=> Guanine + 5-Phospho-alpha-D-ribose 1-diphosphate (R01229, EC 2.4.2.8). Catalysed by hypoxanthine phosphoribosyltransferase: Kfla_6469.
Xanthine <=> Xanthosine 5'-phosphate. Xanthosine 5'-phosphate + Diphosphate <=> Xanthine + 5-Phospho-alpha-D-ribose 1-diphosphate (R02142, EC 2.4.2.8). Catalysed by hypoxanthine phosphoribosyltransferase: Kfla_6469.
Xanthosine 5'-phosphate <=> Xanthosine. Xanthosine 5'-phosphate + H2O <=> Xanthosine + Orthophosphate (R02719, EC 3.1.3.5). Catalysed by 5'-nucleotidase: Kfla_0971; 5'-nucleotidase: Kfla_5146; 5'/3'-nucleotidase: Kfla_1207, Kfla_3122.
Xanthosine <=> Xanthine. Xanthosine + Orthophosphate <=> Xanthine + alpha-D-Ribose 1-phosphate (R02297, EC 2.4.2.1). Catalysed by purine-nucleoside phosphorylase: Kfla_5340.
dGTP <=> dGMP. dGTP + H2O <=> dGMP + Diphosphate (R01855, EC 3.6.1.-). Catalysed by XTP/dITP diphosphohydrolase: Kfla_1848.
dGTP <=> Deoxyguanosine. dGTP + H2O <=> Deoxyguanosine + Triphosphate (R01856, EC 3.1.5.1). Catalysed by dGTPase: Kfla_2505.
Deoxyguanosine <=> dGMP. dGMP + H2O <=> Deoxyguanosine + Orthophosphate (R01968, EC 3.1.3.5). Catalysed by 5'-nucleotidase: Kfla_0971; 5'-nucleotidase: Kfla_5146; 5'/3'-nucleotidase: Kfla_1207, Kfla_3122.
Deoxyguanosine <=> Guanine. Deoxyguanosine + Orthophosphate <=> Guanine + 2-Deoxy-D-ribose 1-phosphate (R01969, EC 2.4.2.1). Catalysed by purine-nucleoside phosphorylase: Kfla_5340.
Dihydrofolate <=> Folate. Dihydrofolate + NAD+ <=> Folate + NADH + H+ (R02235, EC 1.5.1.3). Catalysed by dihydrofolate reductase: Kfla_5968.
Folate <=> Tetrahydrofolate. Tetrahydrofolate + 2 NAD+ <=> Folate + 2 NADH + 2 H+ (R00937, EC 1.5.1.3). Catalysed by dihydrofolate reductase: Kfla_5968.
Folinic acid <=> 5,10-Methenyltetrahydrofolate. ATP + Folinic acid + H+ <=> ADP + Orthophosphate + 5,10-Methenyltetrahydrofolate (R02301, EC 6.3.3.2). Catalysed by 5-formyltetrahydrofolate cyclo-ligase: Kfla_5769.
Tetrahydrofolate <=> 10-Formyltetrahydrofolate. L-Methionyl-tRNA + 10-Formyltetrahydrofolate <=> Tetrahydrofolate + N-Formylmethionyl-tRNA (R03940, EC 2.1.2.9). Catalysed by methionyl-tRNA formyltransferase: Kfla_4316.
Tetrahydrofolate <=> 5,10-Methenyltetrahydrofolate. 5'-Phosphoribosylglycinamide + 5,10-Methenyltetrahydrofolate + H2O <=> 5'-Phosphoribosyl-N-formylglycinamide + Tetrahydrofolate (R04326, EC 2.1.2.2). Catalysed by phosphoribosylglycinamide formyltransferase 1: Kfla_1276.
Folate <=> Tetrahydrofolate. Tetrahydrofolate + 2 NADP+ <=> Folate + 2 NADPH + 2 H+ (R00940, EC 1.5.1.3). Catalysed by dihydrofolate reductase: Kfla_5968.
Dihydrofolate <=> Folate. Dihydrofolate + NADP+ <=> Folate + NADPH + H+ (R02236, EC 1.5.1.3). Catalysed by dihydrofolate reductase: Kfla_5968.
L-Methionine <=> Methanethiol. O-Acetyl-L-homoserine + Methanethiol <=> L-Methionine + Acetate (R00651, EC 2.5.1.49). Catalysed by O-acetylhomoserine (thiol)-lyase: Kfla_1576.
Thiosulfate <=> Sulfite. Thiosulfate + Cyanide ion <=> Sulfite + Thiocyanate (R01931, EC 2.8.1.1). Catalysed by thiosulfate/3-mercaptopyruvate sulfurtransferase: Kfla_0983, Kfla_3476.
Adenylyl sulfate <=> P1,P4-Bis(5'-adenosyl)tetraphosphate. Adenylyl sulfate + ATP <=> Sulfate + P1,P4-Bis(5'-adenosyl)tetraphosphate (R01618, EC 2.7.7.53). Catalysed by ATP adenylyltransferase: Kfla_3363.
AMP <=> Adenosine. ATP + Adenosine <=> ADP + AMP (R00185, EC 2.7.1.20). Catalysed by adenosine kinase: Kfla_2653.
Adenosine <=> Adenine. Adenosine + Orthophosphate <=> Adenine + alpha-D-Ribose 1-phosphate (R01561, EC 2.4.2.1). Catalysed by purine-nucleoside phosphorylase: Kfla_5340; purine-nucleoside/S-methyl-5'-thioadenosine phosphorylase / adenosine deaminase: Kfla_2890.
AMP <=> Adenine. AMP + Diphosphate <=> Adenine + 5-Phospho-alpha-D-ribose 1-diphosphate (R00190, EC 2.4.2.7). Catalysed by adenine phosphoribosyltransferase: Kfla_4399.
P1,P4-Bis(5'-adenosyl)tetraphosphate <=> ADP. ADP + ATP <=> Orthophosphate + P1,P4-Bis(5'-adenosyl)tetraphosphate (R00126, EC 2.7.7.53). Catalysed by ATP adenylyltransferase: Kfla_3363.
ATP <=> 3',5'-Cyclic AMP. ATP <=> 3',5'-Cyclic AMP + Diphosphate (R00089, EC 4.6.1.1). Catalysed by adenylate cyclase: Kfla_0317.
3',5'-Cyclic AMP <=> AMP. 3',5'-Cyclic AMP + H2O <=> AMP (R00191, EC 3.1.4.53). Catalysed by 3',5'-cyclic-AMP phosphodiesterase: Kfla_2036, Kfla_3570.
dATP <=> dADP. dATP + Pyruvate <=> dADP + Phosphoenolpyruvate (R01138, EC 2.7.1.40). Catalysed by pyruvate kinase: Kfla_3077.
dADP <=> dAMP. ATP + dAMP <=> ADP + dADP (R01547, EC 2.7.4.3). Catalysed by adenylate kinase: Kfla_6110.
dAMP <=> Deoxyadenosine. dAMP + H2O <=> Deoxyadenosine + Orthophosphate (R02088, EC 3.1.3.5). Catalysed by 5'-nucleotidase: Kfla_0971; 5'-nucleotidase: Kfla_5146; 5'/3'-nucleotidase: Kfla_1207, Kfla_3122.
Deoxyadenosine <=> Deoxyinosine. Deoxyadenosine + H2O <=> Deoxyinosine + Ammonia (R02556, EC 3.5.4.4). Catalysed by adenosine deaminase: Kfla_0150, Kfla_6174.
Deoxyadenosine <=> Adenine. Deoxyadenosine + Orthophosphate <=> Adenine + 2-Deoxy-D-ribose 1-phosphate (R02557, EC 2.4.2.1). Catalysed by purine-nucleoside phosphorylase: Kfla_5340.
Methanesulfonic acid <=> Sulfite. Methanesulfonic acid + Reduced FMN + Oxygen <=> FMN + Sulfite + H2O + Formaldehyde (R10206, EC 1.14.14.34, 1.14.14.5). Catalysed by FMN reductase: Kfla_0298, Kfla_2360, Kfla_5247; alkanesulfonate monooxygenase: Kfla_2663.
L-Methionine <=> Methanethiol. L-Methionine + H2O <=> Methanethiol + Ammonia + 2-Oxobutanoate (R00654, EC 4.4.1.11). Catalysed by methionine-gamma-lyase: Kfla_6932.
Cob(I)yrinate a,c diamide <=> Adenosyl cobyrinate a,c diamide. Cob(I)yrinate a,c diamide + ATP <=> Adenosyl cobyrinate a,c diamide + Triphosphate (R05220, EC 2.5.1.17). Catalysed by cob(I)alamin adenosyltransferase: Kfla_5040; cob(I)alamin adenosyltransferase: Kfla_3126.
1-(5'-Phosphoribosyl)-5-amino-4-imidazolecarboxamide <=> 5-Amino-4-imidazolecarboxyamide. 1-(5'-Phosphoribosyl)-5-amino-4-imidazolecarboxamide + Diphosphate <=> 5-Amino-4-imidazolecarboxyamide + 5-Phospho-alpha-D-ribose 1-diphosphate (R04378, EC 2.4.2.7). Catalysed by adenine phosphoribosyltransferase: Kfla_4399.
Hypoxanthine <=> Deoxyinosine. Deoxyinosine + Orthophosphate <=> Hypoxanthine + 2-Deoxy-D-ribose 1-phosphate (R02748, EC 2.4.2.1). Catalysed by purine-nucleoside phosphorylase: Kfla_5340.
IMP <=> Hypoxanthine. IMP + Diphosphate <=> Hypoxanthine + 5-Phospho-alpha-D-ribose 1-diphosphate (R01132, EC 2.4.2.8). Catalysed by hypoxanthine phosphoribosyltransferase: Kfla_6469.
IMP <=> GMP. IMP + Ammonia + NADP+ <=> GMP + NADPH + H+ (R01134, EC 1.7.1.7). Catalysed by GMP reductase: Kfla_4451.
Dimethylallyl diphosphate <=> tRNA containing 6-isopentenyladenosine. Dimethylallyl diphosphate + tRNA adenine <=> Diphosphate + tRNA containing 6-isopentenyladenosine (R01122, EC 2.5.1.75). Catalysed by tRNA dimethylallyltransferase: Kfla_4721, Kfla_6019.
3-Methyl-2-oxobutanoic acid <=> [Dihydrolipoyllysine-residue (2-methylpropanoyl)transferase] S-(2-methylpropanoyl)dihydrolipoyllysine. 3-Methyl-2-oxobutanoic acid + Enzyme N6-(lipoyl)lysine <=> [Dihydrolipoyllysine-residue (2-methylpropanoyl)transferase] S-(2-methylpropanoyl)dihydrolipoyllysine + CO2 (R01701, EC 1.2.4.4). Catalysed by 2-oxoisovalerate dehydrogenase E1 component subunit alpha: Kfla_6568, Kfla_6867; 2-oxoisovalerate dehydrogenase E1 component subunit beta: Kfla_6567; 2-oxoisovalerate dehydrogenase E1 component: Kfla_0894.
2-Oxobutanoate <=> 2-(alpha-Hydroxypropyl)thiamine diphosphate. 2-Oxobutanoate + Thiamin diphosphate <=> 2-(alpha-Hydroxypropyl)thiamine diphosphate + CO2 (R10996, EC 1.2.4.4). Catalysed by 2-oxoisovalerate dehydrogenase E1 component subunit alpha: Kfla_6568, Kfla_6867; 2-oxoisovalerate dehydrogenase E1 component subunit beta: Kfla_6567; 2-oxoisovalerate dehydrogenase E1 component: Kfla_0894.
2-(alpha-Hydroxypropyl)thiamine diphosphate <=> Enzyme N6-(S-propyldihydrolipoyl)lysine. 2-(alpha-Hydroxypropyl)thiamine diphosphate + Enzyme N6-(lipoyl)lysine <=> Enzyme N6-(S-propyldihydrolipoyl)lysine + Thiamin diphosphate (R10997, EC 1.2.4.4). Catalysed by 2-oxoisovalerate dehydrogenase E1 component subunit alpha: Kfla_6568, Kfla_6867; 2-oxoisovalerate dehydrogenase E1 component subunit beta: Kfla_6567; 2-oxoisovalerate dehydrogenase E1 component: Kfla_0894.
(S)-3-Methyl-2-oxopentanoic acid <=> [Dihydrolipoyllysine-residue (2-methylpropanoyl)transferase] S-(2-methylbutanoyl)dihydrolipoyllysine. (S)-3-Methyl-2-oxopentanoic acid + Enzyme N6-(lipoyl)lysine <=> [Dihydrolipoyllysine-residue (2-methylpropanoyl)transferase] S-(2-methylbutanoyl)dihydrolipoyllysine + CO2 (R04225, EC 1.2.4.4). Catalysed by 2-oxoisovalerate dehydrogenase E1 component subunit alpha: Kfla_6568, Kfla_6867; 2-oxoisovalerate dehydrogenase E1 component subunit beta: Kfla_6567; 2-oxoisovalerate dehydrogenase E1 component: Kfla_0894.
(S)-2-Methylbutanoyl-CoA <=> [Dihydrolipoyllysine-residue (2-methylpropanoyl)transferase] S-(2-methylbutanoyl)dihydrolipoyllysine. (S)-2-Methylbutanoyl-CoA + Enzyme N6-(dihydrolipoyl)lysine <=> CoA + [Dihydrolipoyllysine-residue (2-methylpropanoyl)transferase] S-(2-methylbutanoyl)dihydrolipoyllysine (R03174, EC 2.3.1.168). Catalysed by 2-oxoisovalerate dehydrogenase E2 component (dihydrolipoyl transacylase): Kfla_6566, Kfla_6865.
alpha-D-Glucose <=> D-Fructose (R00878, EC 5.3.1.5). Catalysed by xylose isomerase: Kfla_4230, Kfla_4275.
D-Fructose <=> D-Fructose 6-phosphate. ATP + D-Fructose <=> ADP + D-Fructose 6-phosphate (R00760, EC 2.7.1.4). Catalysed by fructokinase: Kfla_5588.
D-Fructose 1-phosphate <=> Glycerone phosphate. D-Fructose 1-phosphate <=> Glycerone phosphate + D-Glyceraldehyde (R02568, EC 4.1.2.13). Catalysed by fructose-bisphosphate aldolase, class II: Kfla_5876, Kfla_6718.
D-Fructose 1-phosphate <=> D-Fructose 1,6-bisphosphate. ATP + D-Fructose 1-phosphate <=> ADP + D-Fructose 1,6-bisphosphate (R13203, EC 2.7.1.56). Catalysed by 1-phosphofructokinase: Kfla_1208.
alpha-D-Glucose <=> beta-D-Glucose (R01602, EC 5.1.3.3). Catalysed by aldose 1-epimerase: Kfla_5473, Kfla_6341.
beta-D-Glucose <=> beta-D-Glucose 6-phosphate. ATP + beta-D-Glucose <=> ADP + beta-D-Glucose 6-phosphate (R01600, EC 2.7.1.2). Catalysed by glucokinase: Kfla_0661, Kfla_1462, Kfla_2585, Kfla_2820, Kfla_2821, Kfla_5879.
CTP <=> CMP. CTP + H2O <=> CMP + Diphosphate (R00515, EC 3.6.1.-). Catalysed by nucleoside triphosphate pyrophosphatase: Kfla_1436.
CMP <=> Cytidine. CMP + H2O <=> Cytidine + Orthophosphate (R00511, EC 3.1.3.5, 3.1.3.-). Catalysed by 5'-nucleotidase: Kfla_0971; 5'-nucleotidase: Kfla_5146; 5'/3'-nucleotidase: Kfla_1207, Kfla_3122; pyrimidine 5'-nucleotidase: Kfla_3445.
Cytidine <=> Uridine. Cytidine + H2O <=> Uridine + Ammonia (R01878, EC 3.5.4.5). Catalysed by cytidine deaminase: Kfla_1351.
CMP <=> Cytidine. ATP + Cytidine <=> ADP + CMP (R00513, EC 2.7.1.48). Catalysed by uridine kinase: Kfla_1355.
CMP <=> Cytidine. UTP + Cytidine <=> UDP + CMP (R00516). Catalysed by uridine kinase: Kfla_1355.
CMP <=> Cytidine. GTP + Cytidine <=> GDP + CMP (R00517, EC 2.7.1.48). Catalysed by uridine kinase: Kfla_1355.
CMP <=> Cytidine. dATP + Cytidine <=> dADP + CMP (R01548). Catalysed by uridine kinase: Kfla_1355.
CMP <=> Cytidine. dGTP + Cytidine <=> dGDP + CMP (R02091). Catalysed by uridine kinase: Kfla_1355.
CMP <=> Cytidine. dCTP + Cytidine <=> dCDP + CMP (R02371). Catalysed by uridine kinase: Kfla_1355.
CMP <=> Cytidine. dUTP + Cytidine <=> dUDP + CMP (R02372). Catalysed by uridine kinase: Kfla_1355.
CDP <=> CMP. ATP + CMP <=> ADP + CDP (R00512, EC 2.7.4.25). Catalysed by CMP/dCMP kinase: Kfla_3235.
dCTP <=> dUTP. dCTP + H2O <=> dUTP + Ammonia (R02325, EC 3.5.4.13). Catalysed by dCTP deaminase: Kfla_6822.
dUDP <=> dUMP. ATP + dUMP <=> ADP + dUDP (R02098, EC 2.7.4.9). Catalysed by dTMP kinase: Kfla_0587.
L-Lysine <=> (3S)-3,6-Diaminohexanoate (R00461, EC 5.4.3.2). Catalysed by lysine 2,3-aminomutase: Kfla_3605.
(3S)-3,6-Diaminohexanoate <=> (3S,5S)-3,5-Diaminohexanoate (R03275, EC 5.4.3.3). Catalysed by beta-lysine 5,6-aminomutase alpha subunit: Kfla_3602; beta-lysine 5,6-aminomutase beta subunit: Kfla_3601.
(3S,5S)-3,5-Diaminohexanoate <=> (S)-5-Amino-3-oxohexanoic acid. (3S,5S)-3,5-Diaminohexanoate + H2O + NAD+ <=> (S)-5-Amino-3-oxohexanoic acid + Ammonia + NADH + H+ (R03349, EC 1.4.1.11). Catalysed by L-erythro-3,5-diaminohexanoate dehydrogenase: Kfla_3604.
(S)-5-Amino-3-oxohexanoic acid <=> L-3-Aminobutyryl-CoA. (S)-5-Amino-3-oxohexanoic acid + Acetyl-CoA <=> L-3-Aminobutyryl-CoA + Acetoacetate (R10564, EC 2.3.1.247). Catalysed by 3-keto-5-aminohexanoate cleavage enzyme: Kfla_0987.
L-3-Aminobutyryl-CoA <=> Crotonoyl-CoA. L-3-Aminobutyryl-CoA <=> Crotonoyl-CoA + Ammonia (R03030, EC 4.3.1.14). Catalysed by 3-aminobutyryl-CoA ammonia-lyase: Kfla_3600.
D-Proline <=> 1-Pyrroline-2-carboxylate. D-Proline + Oxygen <=> 1-Pyrroline-2-carboxylate + Hydrogen peroxide (R02894, EC 1.4.3.3). Catalysed by D-amino-acid oxidase: Kfla_2239, Kfla_5015.
D-Lysine <=> (2R,5S)-2,5-Diaminohexanoate (R02852, EC 5.4.3.3). Catalysed by beta-lysine 5,6-aminomutase alpha subunit: Kfla_3602; beta-lysine 5,6-aminomutase beta subunit: Kfla_3601.
L-Serine <=> Dehydroalanine. L-Serine <=> Dehydroalanine + H2O (R00590, EC 4.3.1.17). Catalysed by L-serine dehydratase: Kfla_6539.
L-Serine <=> L-Cysteine. L-Serine + Hydrogen sulfide <=> L-Cysteine + H2O (R00891, EC 4.2.1.22). Catalysed by cystathionine beta-synthase: Kfla_5676.
L-Serine <=> 5,10-Methylenetetrahydromethanopterin. L-Serine + 5,6,7,8-Tetrahydromethanopterin <=> 5,10-Methylenetetrahydromethanopterin + Glycine + H2O (R09099, EC 2.1.2.1). Catalysed by glycine hydroxymethyltransferase: Kfla_3330.
D-Glycerate <=> 2-Hydroxy-3-oxopropanoate. D-Glycerate + NAD+ <=> 2-Hydroxy-3-oxopropanoate + NADH + H+ (R01745, EC 1.1.1.60). Catalysed by 2-hydroxy-3-oxopropionate reductase: Kfla_2136, Kfla_4631, Kfla_4965.
D-Glycerate <=> 2-Hydroxy-3-oxopropanoate. D-Glycerate + NADP+ <=> 2-Hydroxy-3-oxopropanoate + NADPH + H+ (R01747, EC 1.1.1.60). Catalysed by 2-hydroxy-3-oxopropionate reductase: Kfla_2136, Kfla_4631, Kfla_4965.
Chitin <=> N-Acetyl-D-glucosamine. Chitin + H2O <=> N-Acetyl-D-glucosamine + Chitin (R01206, EC 3.2.1.14). Catalysed by chitinase: Kfla_0553, Kfla_1279, Kfla_3828, Kfla_4947.
Chitin <=> Chitobiose. Chitin + H2O <=> Chitobiose + Chitin (R02334, EC 3.2.1.14). Catalysed by chitinase: Kfla_0553, Kfla_1279, Kfla_3828, Kfla_4947.
Chitobiose <=> N-Acetyl-D-glucosamine. Chitobiose + H2O <=> 2 N-Acetyl-D-glucosamine (R00022, EC 3.2.1.52). Catalysed by beta-N-acetylhexosaminidase: Kfla_0946, Kfla_2589, Kfla_6081, Kfla_6082; hexosaminidase: Kfla_3660, Kfla_4499, Kfla_6413.
Uroporphyrinogen I <=> Coproporphyrinogen I. Uroporphyrinogen I <=> Coproporphyrinogen I + 4 CO2 (R04972, EC 4.1.1.37). Catalysed by uroporphyrinogen decarboxylase: Kfla_3729.
Protoporphyrin <=> Magnesium protoporphyrin. ATP + Protoporphyrin + Magnesium cation + H2O <=> ADP + Orthophosphate + Magnesium protoporphyrin + 2 H+ (R03877, EC 6.6.1.1). Catalysed by magnesium chelatase subunit D: Kfla_3125; magnesium chelatase subunit I: Kfla_2492.
Heme <=> Heme O. Heme + H2O + trans,trans-Farnesyl diphosphate <=> Heme O + Diphosphate (R07411, EC 2.5.1.141). Catalysed by heme o synthase: Kfla_3273.
Heme O <=> Heme A. Heme O + H2O + 2 Acceptor <=> Heme A + 2 Reduced acceptor (R07412, EC 1.17.99.9). Catalysed by heme a synthase: Kfla_3274.
Hydroxyproline <=> L-1-Pyrroline-3-hydroxy-5-carboxylate. Hydroxyproline + NAD+ <=> L-1-Pyrroline-3-hydroxy-5-carboxylate + NADH + H+ (R03291, EC 1.5.1.2). Catalysed by pyrroline-5-carboxylate reductase: Kfla_6400.
Hydroxyproline <=> L-1-Pyrroline-3-hydroxy-5-carboxylate. Hydroxyproline + NADP+ <=> L-1-Pyrroline-3-hydroxy-5-carboxylate + NADPH + H+ (R03293, EC 1.5.1.2). Catalysed by pyrroline-5-carboxylate reductase: Kfla_6400.
L-Proline <=> D-Proline (R01255, EC 5.1.1.4). Catalysed by proline racemase: Kfla_6554.
alpha-D-Ribose 1-phosphate <=> D-Ribose 5-phosphate (R01057, EC 5.4.2.2). Catalysed by phosphoglucomutase: Kfla_4582.
UMP <=> UTP. UTP + H2O <=> UMP + Diphosphate (R00662, EC 3.6.1.-). Catalysed by nucleoside triphosphate pyrophosphatase: Kfla_1436.
UMP <=> Uridine. UMP + H2O <=> Uridine + Orthophosphate (R00963, EC 3.1.3.5, 3.1.3.-). Catalysed by 5'-nucleotidase: Kfla_0971; 5'-nucleotidase: Kfla_5146; 5'/3'-nucleotidase: Kfla_1207, Kfla_3122; pyrimidine 5'-nucleotidase: Kfla_3445.
UMP <=> Uracil. UMP + Diphosphate <=> Uracil + 5-Phospho-alpha-D-ribose 1-diphosphate (R00966, EC 2.4.2.9). Catalysed by uracil phosphoribosyltransferase: Kfla_0325; pyrimidine operon attenuation protein / uracil phosphoribosyltransferase: Kfla_4346.
UMP <=> Uridine. UTP + Uridine <=> UDP + UMP (R00967). Catalysed by uridine kinase: Kfla_1355.
UMP <=> Uridine. GTP + Uridine <=> GDP + UMP (R00968, EC 2.7.1.48). Catalysed by uridine kinase: Kfla_1355.
UMP <=> Uridine. ITP + Uridine <=> IDP + UMP (R00970). Catalysed by uridine kinase: Kfla_1355.
UMP <=> Uridine. dGTP + Uridine <=> dGDP + UMP (R01880). Catalysed by uridine kinase: Kfla_1355.
UMP <=> Uridine. dTTP + Uridine <=> dTDP + UMP (R02097). Catalysed by uridine kinase: Kfla_1355.
UMP <=> Uridine. dCTP + Uridine <=> dCDP + UMP (R02327). Catalysed by uridine kinase: Kfla_1355.
UMP <=> Uridine. dUTP + Uridine <=> dUDP + UMP (R02332). Catalysed by uridine kinase: Kfla_1355.
Thiamin diphosphate <=> Thiamin monophosphate. Thiamin diphosphate + H2O <=> Thiamin monophosphate + Orthophosphate (R00615, EC 3.6.1.-). Catalysed by ribosome biogenesis GTPase / thiamine phosphate phosphatase: Kfla_3333, Kfla_5226.
Thiamin diphosphate <=> Thiamin triphosphate. Thiamin diphosphate + ADP <=> Thiamin triphosphate + AMP (R11319, EC 2.7.4.3). Catalysed by adenylate kinase: Kfla_6110.
1-Phosphatidyl-D-myo-inositol <=> Inositol 1-phosphate. 1-Phosphatidyl-D-myo-inositol + H2O <=> Inositol 1-phosphate + 1,2-Diacyl-sn-glycerol (R03332, EC 3.1.4.3). Catalysed by phospholipase C: Kfla_2643.
Inositol 1-phosphate <=> myo-Inositol. Inositol 1-phosphate + H2O <=> myo-Inositol + Orthophosphate (R01185, EC 3.1.3.25). Catalysed by myo-inositol-1(or 4)-monophosphatase: Kfla_3771, Kfla_3854, Kfla_6457.
myo-Inositol <=> 2,4,6/3,5-Pentahydroxycyclohexanone. myo-Inositol + NAD+ <=> 2,4,6/3,5-Pentahydroxycyclohexanone + NADH + H+ (R01183, EC 1.1.1.18). Catalysed by myo-inositol 2-dehydrogenase / D-chiro-inositol 1-dehydrogenase: Kfla_1684, Kfla_1694, Kfla_1699.
2,4,6/3,5-Pentahydroxycyclohexanone <=> 3D-3,5/4-Trihydroxycyclohexane-1,2-dione. 2,4,6/3,5-Pentahydroxycyclohexanone <=> 3D-3,5/4-Trihydroxycyclohexane-1,2-dione + H2O (R02782, EC 4.2.1.44). Catalysed by inosose dehydratase: Kfla_1685, Kfla_1690.
3D-3,5/4-Trihydroxycyclohexane-1,2-dione <=> 5-Deoxy-D-glucuronate. 3D-3,5/4-Trihydroxycyclohexane-1,2-dione + H2O <=> 5-Deoxy-D-glucuronate (R08603, EC 3.7.1.22). Catalysed by 3D-(3,5/4)-trihydroxycyclohexane-1,2-dione acylhydrolase (decyclizing): Kfla_1689.
5-Deoxy-D-glucuronate <=> 2-Deoxy-5-keto-D-gluconic acid (R08503, EC 5.3.1.30). Catalysed by 5-deoxy-glucuronate isomerase: Kfla_1688.
1-Phosphatidyl-D-myo-inositol <=> Phosphatidyl-myo-inositol monomannoside. GDP-D-mannose + 1-Phosphatidyl-D-myo-inositol <=> GDP + Phosphatidyl-myo-inositol monomannoside (R12038, EC 2.4.1.345). Catalysed by phosphatidyl-myo-inositol alpha-mannosyltransferase: Kfla_3368.
Phosphatidyl-myo-inositol monomannoside <=> Triacylated phosphatidyl-myo-inositol monomannoside. Acyl-CoA + Phosphatidyl-myo-inositol monomannoside <=> CoA + Triacylated phosphatidyl-myo-inositol monomannoside (R12039, EC 2.3.1.265). Catalysed by phosphatidylinositol dimannoside acyltransferase: Kfla_3367.
Triacylated phosphatidyl-myo-inositol monomannoside <=> Triacylated phosphatidyl-myo-inositol dimannoside. GDP-D-mannose + Triacylated phosphatidyl-myo-inositol monomannoside <=> GDP + Triacylated phosphatidyl-myo-inositol dimannoside (R12041, EC 2.4.1.346). Catalysed by phosphatidyl-myo-inositol dimannoside synthase: Kfla_2803.
Triacylated phosphatidyl-myo-inositol dimannoside <=> Triacylated phosphatidyl-myo-inositol trimannoside. GDP-D-mannose + Triacylated phosphatidyl-myo-inositol dimannoside <=> GDP + Triacylated phosphatidyl-myo-inositol trimannoside (R11994, EC 2.4.1.-). Catalysed by alpha-1,6-mannosyltransferase: Kfla_1342.
Phosphatidyl-myo-inositol monomannoside <=> Phosphatidyl-myo-inositol dimannoside. GDP-D-mannose + Phosphatidyl-myo-inositol monomannoside <=> GDP + Phosphatidyl-myo-inositol dimannoside (R12040, EC 2.4.1.346). Catalysed by phosphatidyl-myo-inositol dimannoside synthase: Kfla_2803.
Phosphatidyl-myo-inositol dimannoside <=> Triacylated phosphatidyl-myo-inositol dimannoside. Acyl-CoA + Phosphatidyl-myo-inositol dimannoside <=> CoA + Triacylated phosphatidyl-myo-inositol dimannoside (R12042, EC 2.3.1.265). Catalysed by phosphatidylinositol dimannoside acyltransferase: Kfla_3367.
Menaquinone <=> Menaquinol. Menaquinone + H+ + NADH <=> Menaquinol + NAD+ (R02964, EC 1.6.5.2). Catalysed by NAD(P)H dehydrogenase (quinone): Kfla_4086; NAD(P)H dehydrogenase (quinone): Kfla_5582; NAD(P)H dehydrogenase (quinone): Kfla_2441, Kfla_3559, Kfla_6744.
2-Polyprenyl-6-methoxy-1,4-benzoquinone <=> 2-Polyprenyl-3-methyl-6-methoxy-1,4-benzoquinone. 2-Polyprenyl-6-methoxy-1,4-benzoquinone + S-Adenosyl-L-methionine <=> 2-Polyprenyl-3-methyl-6-methoxy-1,4-benzoquinone + S-Adenosyl-L-homocysteine (R08774). Catalysed by demethylmenaquinone methyltransferase / 2-methoxy-6-polyprenyl-1,4-benzoquinol methylase: Kfla_6300.
Links Ubiquinol and Ubiquinone. 2 Ubiquinol + Oxygen + 4 H+ <=> 2 Ubiquinone + 2 H2O + 4 H+ (R11325, EC 7.1.1.7). Catalysed by cytochrome bd ubiquinol oxidase subunit I: Kfla_4796; cytochrome bd ubiquinol oxidase subunit II: Kfla_4795.
meso-2,6-Diaminoheptanedioate <=> UDP-N-acetylmuramoyl-L-alanyl-gamma-D-glutamyl-meso-2,6-diaminopimelate. ATP + UDP-N-acetylmuramoyl-L-alanyl-D-glutamate + meso-2,6-Diaminoheptanedioate <=> ADP + Orthophosphate + UDP-N-acetylmuramoyl-L-alanyl-gamma-D-glutamyl-meso-2,6-diaminopimelate (R02788, EC 6.3.2.13). Catalysed by UDP-N-acetylmuramoyl-L-alanyl-D-glutamate--2,6-diaminopimelate ligase: Kfla_2882.
UDP-N-acetylmuramoyl-L-alanyl-gamma-D-glutamyl-meso-2,6-diaminopimelate <=> UDP-N-acetylmuramoyl-L-alanyl-D-glutamyl-6-carboxy-L-lysyl-D-alanyl-D-alanine. ATP + UDP-N-acetylmuramoyl-L-alanyl-gamma-D-glutamyl-meso-2,6-diaminopimelate + D-Alanyl-D-alanine <=> ADP + Orthophosphate + UDP-N-acetylmuramoyl-L-alanyl-D-glutamyl-6-carboxy-L-lysyl-D-alanyl-D-alanine (R04617, EC 6.3.2.10). Catalysed by UDP-N-acetylmuramoyl-tripeptide--D-alanyl-D-alanine ligase: Kfla_2883.
UDP-N-acetylmuramoyl-L-alanyl-D-glutamyl-6-carboxy-L-lysyl-D-alanyl-D-alanine <=> Undecaprenyl-diphospho-N-acetylmuramoyl-L-alanyl-D-glutamyl-meso-2,6-diaminopimeloyl-D-alanyl-D-alanine. UDP-N-acetylmuramoyl-L-alanyl-D-glutamyl-6-carboxy-L-lysyl-D-alanyl-D-alanine + di-trans,poly-cis-Undecaprenyl phosphate <=> UMP + Undecaprenyl-diphospho-N-acetylmuramoyl-L-alanyl-D-glutamyl-meso-2,6-diaminopimeloyl-D-alanyl-D-alanine (R05630, EC 2.7.8.13). Catalysed by phospho-N-acetylmuramoyl-pentapeptide-transferase: Kfla_2884, Kfla_6599.
Undecaprenyl-diphospho-N-acetylmuramoyl-L-alanyl-D-glutamyl-meso-2,6-diaminopimeloyl-D-alanyl-D-alanine <=> Undecaprenyl-diphospho-N-acetylmuramoyl-(N-acetylglucosamine)-L-alanyl-D-glutamyl-meso-2,6-diaminopimeloyl-D-alanyl-D-alanine. Undecaprenyl-diphospho-N-acetylmuramoyl-L-alanyl-D-glutamyl-meso-2,6-diaminopimeloyl-D-alanyl-D-alanine + UDP-N-acetyl-alpha-D-glucosamine <=> Undecaprenyl-diphospho-N-acetylmuramoyl-(N-acetylglucosamine)-L-alanyl-D-glutamyl-meso-2,6-diaminopimeloyl-D-alanyl-D-alanine + UDP (R05032, EC 2.4.1.227). Catalysed by UDP-N-acetylglucosamine--N-acetylmuramyl-(pentapeptide) pyrophosphoryl-undecaprenol N-acetylglucosamine transferase: Kfla_3622.
Sucrose <=> D-Glucose + D-Fructose. Sucrose + H2O <=> D-Fructose + D-Glucose (R00801, EC 3.2.1.20). Catalysed by alpha-glucosidase: Kfla_1057, Kfla_1104, Kfla_1271, Kfla_2592, Kfla_2837, Kfla_4051, Kfla_4534, Kfla_4676.
UDP-glucose <=> alpha,alpha'-Trehalose 6-phosphate. UDP-glucose + alpha-D-Glucose 6-phosphate <=> UDP + alpha,alpha'-Trehalose 6-phosphate (R02737, EC 2.4.1.15). Catalysed by trehalose 6-phosphate synthase: Kfla_1215.
alpha,alpha'-Trehalose 6-phosphate <=> alpha,alpha-Trehalose. alpha,alpha'-Trehalose 6-phosphate + H2O <=> alpha,alpha-Trehalose + Orthophosphate (R02778, EC 3.1.3.12). Catalysed by trehalose 6-phosphate phosphatase: Kfla_1220.
Cellobiose <=> D-Glucose. Cellobiose + H2O <=> 2 D-Glucose (R00306, EC 3.2.1.21). Catalysed by beta-glucosidase: Kfla_1825, Kfla_3310, Kfla_4693, Kfla_6337; beta-glucosidase: Kfla_1071, Kfla_3926, Kfla_5258, Kfla_5268, Kfla_5276.
Cellulose <=> Cellodextrin. Cellulose + H2O <=> Cellulose + Cellodextrin (R11307, EC 3.2.1.4). Catalysed by endoglucanase: Kfla_1714, Kfla_2097.
Cellodextrin <=> Cellobiose. Cellodextrin + (n-2) H2O <=> (n-2) D-Glucose + Cellobiose (R02887, EC 3.2.1.21). Catalysed by beta-glucosidase: Kfla_1825, Kfla_3310, Kfla_4693, Kfla_6337; beta-glucosidase: Kfla_1071, Kfla_3926, Kfla_5258, Kfla_5268, Kfla_5276.
Cellodextrin <=> Cellobiose (R11308, EC 3.2.1.4). Catalysed by endoglucanase: Kfla_1714, Kfla_2097.
beta-D-Glucoside <=> D-Glucose. beta-D-Glucoside + H2O <=> D-Glucose + ROH (R03527, EC 3.2.1.21). Catalysed by beta-glucosidase: Kfla_1825, Kfla_3310, Kfla_4693, Kfla_6337; beta-glucosidase: Kfla_1071, Kfla_3926, Kfla_5258, Kfla_5268, Kfla_5276.
D-Glucuronolactone <=> D-Glucarate. D-Glucuronolactone + NAD+ + 2 H2O <=> D-Glucarate + NADH + H+ (R02957, EC 1.2.1.3). Catalysed by aldehyde dehydrogenase (NAD+): Kfla_1385.
D-Glucarate <=> 5-Dehydro-4-deoxy-D-glucarate. D-Glucarate <=> 5-Dehydro-4-deoxy-D-glucarate + H2O (R02752, EC 4.2.1.40). Catalysed by glucarate dehydratase: Kfla_4968.
2,5-Dioxopentanoate <=> 2-Oxoglutarate. 2,5-Dioxopentanoate + NAD+ + H2O <=> 2-Oxoglutarate + NADH + H+ (R11768, EC 1.2.1.-). Catalysed by alpha-ketoglutaric semialdehyde dehydrogenase: Kfla_0892.
D-Glucarate <=> 2-Dehydro-3-deoxy-D-glucarate. D-Glucarate <=> 2-Dehydro-3-deoxy-D-glucarate + H2O (R08056, EC 4.2.1.40). Catalysed by glucarate dehydratase: Kfla_4968.
L-Xylulose <=> L-Xylulose 1-phosphate. ATP + L-Xylulose <=> ADP + L-Xylulose 1-phosphate (R01902, EC 2.7.1.5). Catalysed by rhamnulokinase: Kfla_0264.
